bin15.fa_assembly.RAST.mdl (vicru93/Community-scale-metabolic-modelling-in-AD): Thiamine metabolism
Organism: an organism or community that the file does not name
8 reactions and 8 genes.
The model file names no subsystems; reactions are grouped by the subsystem or pathway that their identifiers have in BiGG, VMH, KEGG or MetaCyc, so a group may be only a fragment of its pathway.

reaction | equation | compartment | EC | gene rule | PMID
glycine oxidase | Glycine -> 3 H+ + Iminoglycine | cytosol | 1.4.3.19 | bin15.fa_assembly.RAST.CDS.845 and bin15.fa_assembly.RAST.CDS.845_mRNA | -
1-Deoxy-D-xylulose-5-phosphate pyruvate-lyase (carboxylating) | Pyruvate + H+ + Glyceraldehyde3-phosphate -> CO2 + 1-deoxy-D-xylulose5-phosphate | cytosol | 2.2.1.7 | bin15.fa_assembly.RAST.CDS.841 and bin15.fa_assembly.RAST.CDS.841_mRNA | -
glycine oxidase | O2 + Glycine -> H2O2 + Iminoglycine | cytosol | 1.4.3.19 | bin15.fa_assembly.RAST.CDS.845 and bin15.fa_assembly.RAST.CDS.845_mRNA | -
ATP:4-amino-2-methyl-5-phosphomethylpyrimidine phosphotransferase | 4-Amino-5-phosphomethyl-2-methylpyrimidine + ATP + H+ -> ADP + 4-Amino-2-methyl-5-diphosphomethylpyrimidine | cytosol | 2.7.4.7 | - | -
2-methyl-4-amino-5-hydroxymethylpyrimidine-diphosphate:4-methyl-5-(2-phosphoethyl)-thiazole 2-methyl-4-aminopyridine-5-methenyltransferase | 4-Methyl-5--2-phosphoethyl-thiazole + 4-Amino-2-methyl-5-diphosphomethylpyrimidine -> PPi + Thiamine phosphate | cytosol | 2.5.1.3 | bin15.fa_assembly.RAST.CDS.844_mRNA and bin15.fa_assembly.RAST.CDS.844 | -
thiamin monophosphate phosphohydrolase | H2O + Thiamine phosphate -> Phosphate + Thiamin | cytosol | 3.1.3.100, 3.1.3.2, 3.1.3.- | - | -
ATP:thiamine diphosphotransferase | ATP + Thiamin -> AMP + TPP + H+ | cytosol | 2.7.6.2 | bin15.fa_assembly.RAST.CDS.1232_mRNA and bin15.fa_assembly.RAST.CDS.1232 | -
thiamine-phosphate diphosphorylase | 2 H+ + 4-Amino-2-methyl-5-diphosphomethylpyrimidine + 2-(2-Carboxy-4-methylthiazol-5-yl)ethyl phosphate -> CO2 + PPi + Thiamine phosphate | cytosol | 2.5.1.3 | bin15.fa_assembly.RAST.CDS.844_mRNA and bin15.fa_assembly.RAST.CDS.844 | -